# Propanoate metabolism - Arthrobacter sp. QXT-31
KEGG pathway arq00640
Organism: Arthrobacter sp. QXT-31 (Prokaryotes > Bacteria > Actinomycetota > Arthrobacter)
The steps and any description are KEGG's general ones. This genome's genes are matched to them by orthology.
Class: Metabolism > Carbohydrate metabolism

Reactions:
* Propanoyl-CoA <=> Propenoyl-CoA. Propanoyl-CoA + Oxygen <=> Propenoyl-CoA + Hydrogen peroxide (R12356, EC 1.3.3.6). Catalysed by acyl-CoA oxidase: BWQ92_21240.
* Propenoyl-CoA <=> 3-Hydroxypropionyl-CoA. 3-Hydroxypropionyl-CoA <=> Propenoyl-CoA + H2O (R03045, EC 4.2.1.17). Catalysed by enoyl-CoA hydratase: BWQ92_07790.
* 3-Oxopropanoate => Acetyl-CoA. 3-Oxopropanoate + CoA + NAD+ <=> Acetyl-CoA + CO2 + NADH + H+ (R00705, EC 1.2.1.18, 1.2.1.27). Catalysed by malonate-semialdehyde dehydrogenase (acetylating) / methylmalonate-semialdehyde dehydrogenase: BWQ92_05880, BWQ92_03270, BWQ92_07805, BWQ92_09615.
* 3-Oxopropanoate => Acetyl-CoA. 3-Oxopropanoate + CoA + NADP+ <=> Acetyl-CoA + CO2 + NADPH + H+ (R00706, EC 1.2.1.18). Catalysed by malonate-semialdehyde dehydrogenase (acetylating) / methylmalonate-semialdehyde dehydrogenase: BWQ92_05880, BWQ92_03270, BWQ92_07805, BWQ92_09615.
* Propanoyl-CoA => (S)-Methylmalonyl-CoA. ATP + Propanoyl-CoA + HCO3- <=> ADP + Orthophosphate + (S)-Methylmalonyl-CoA (R01859, EC 6.4.1.3). Catalysed by acetyl-CoA/propionyl-CoA/long-chain acyl-CoA carboxylase, biotin carboxylase, biotin carboxyl carrier protein: BWQ92_03525, BWQ92_13520; propionyl-CoA/long-chain acyl-CoA carboxylase carboxyl transferase subunit: BWQ92_03480.
* Oxaloacetate + Propanoyl-CoA <=> 2-Methylcitrate. 2-Methylcitrate + CoA <=> Propanoyl-CoA + Oxaloacetate + H2O (R00931, EC 2.3.3.5). Catalysed by 2-methylcitrate synthase: BWQ92_00090, BWQ92_02395.
* 2-Methylcitrate => (Z)-But-2-ene-1,2,3-tricarboxylate. 2-Methylcitrate <=> (Z)-But-2-ene-1,2,3-tricarboxylate + H2O (R04424, EC 4.2.1.79). Catalysed by 2-methylcitrate dehydratase: BWQ92_02385.
* 2-Methyl-trans-aconitate <=> (Z)-But-2-ene-1,2,3-tricarboxylate (R11264, EC 5.3.3.-). Catalysed by 2-methylaconitate isomerase: BWQ92_05255.
* (2S,3R)-3-Hydroxybutane-1,2,3-tricarboxylate <=> Succinate. (2S,3R)-3-Hydroxybutane-1,2,3-tricarboxylate <=> Pyruvate + Succinate (R00409, EC 4.1.3.30). Catalysed by methylisocitrate lyase: BWQ92_00085, BWQ92_02390.
* Propanoyl-CoA <=> Propionyladenylate. Propionyladenylate + CoA <=> AMP + Propanoyl-CoA (R00926, EC 6.2.1.1). Catalysed by acetyl-CoA synthetase: BWQ92_07605, BWQ92_07755, BWQ92_14115.
* Propionyladenylate <=> Propanoate. ATP + Propanoate <=> Diphosphate + Propionyladenylate (R01354, EC 6.2.1.1). Catalysed by acetyl-CoA synthetase: BWQ92_07605, BWQ92_07755, BWQ92_14115.
* Propanoyl phosphate <=> Propanoyl-CoA. Propanoyl-CoA + Orthophosphate <=> Propanoyl phosphate + CoA (R00921, EC 2.3.1.8). Catalysed by phosphate acetyltransferase: BWQ92_14660.
* Thiamin diphosphate + 2-Oxobutanoate => 2-(alpha-Hydroxypropyl)thiamine diphosphate. 2-Oxobutanoate + Thiamin diphosphate <=> 2-(alpha-Hydroxypropyl)thiamine diphosphate + CO2 (R10996, EC 1.2.4.4). Catalysed by 2-oxoisovalerate dehydrogenase E1 component subunit alpha: BWQ92_11025, BWQ92_15320, BWQ92_03055; 2-oxoisovalerate dehydrogenase E1 component subunit beta: BWQ92_03050, BWQ92_11030, BWQ92_15325.
* 2-(alpha-Hydroxypropyl)thiamine diphosphate + Enzyme N6-(lipoyl)lysine <=> Enzyme N6-(S-propyldihydrolipoyl)lysine + Thiamin diphosphate (R10997, EC 1.2.4.4). Catalysed by 2-oxoisovalerate dehydrogenase E1 component subunit alpha: BWQ92_11025, BWQ92_15320, BWQ92_03055; 2-oxoisovalerate dehydrogenase E1 component subunit beta: BWQ92_03050, BWQ92_11030, BWQ92_15325.
* Enzyme N6-(S-propyldihydrolipoyl)lysine => Enzyme N6-(dihydrolipoyl)lysine + Propanoyl-CoA. Propanoyl-CoA + Enzyme N6-(dihydrolipoyl)lysine <=> CoA + Enzyme N6-(S-propyldihydrolipoyl)lysine (R10998, EC 2.3.1.168). Catalysed by 2-oxoisovalerate dehydrogenase E2 component (dihydrolipoyl transacylase): BWQ92_15330, BWQ92_03045, BWQ92_11035.
* Enzyme N6-(dihydrolipoyl)lysine => Enzyme N6-(lipoyl)lysine. Enzyme N6-(dihydrolipoyl)lysine + NAD+ <=> Enzyme N6-(lipoyl)lysine + NADH + H+ (R07618, EC 1.8.1.4). Catalysed by dihydrolipoyl dehydrogenase: BWQ92_01920, BWQ92_00945.
* Propanoate <=> Propanoyl-CoA. Acetyl-CoA + Propanoate <=> Acetate + Propanoyl-CoA (R00928, EC 2.8.3.1). Catalysed by propionate CoA-transferase: BWQ92_10095.
* Propanoate <=> Propanoyl phosphate. ATP + Propanoate <=> ADP + Propanoyl phosphate (R01353, EC 2.7.2.1). Catalysed by acetate kinase: BWQ92_14665.
* Propenoyl-CoA => Propanoyl-CoA. Propanoyl-CoA + NADP+ <=> Propenoyl-CoA + NADPH + H+ (R00919, EC 1.3.1.-). Catalysed by acrylyl-CoA reductase (NADPH): BWQ92_00105.
* beta-Alanine <=> 3-Oxopropanoate. beta-Alanine + 2-Oxoglutarate <=> 3-Oxopropanoate + L-Glutamate (R00908, EC 2.6.1.19). Catalysed by 4-aminobutyrate aminotransferase: BWQ92_04570; 4-aminobutyrate aminotransferase / (S)-3-amino-2-methylpropionate transaminase / 5-aminovalerate transaminase: BWQ92_15950.
* Acetyl-CoA => Malonyl-CoA. ATP + Acetyl-CoA + HCO3- <=> ADP + Orthophosphate + Malonyl-CoA (R00742, EC 6.4.1.2). Catalysed by acetyl-CoA/propionyl-CoA/long-chain acyl-CoA carboxylase, biotin carboxylase, biotin carboxyl carrier protein: BWQ92_03525, BWQ92_13520.
* (S)-Methylmalonate semialdehyde => Propanoyl-CoA. (S)-Methylmalonate semialdehyde + CoA + NAD+ <=> Propanoyl-CoA + CO2 + NADH + H+ (R00935, EC 1.2.1.27). Catalysed by malonate-semialdehyde dehydrogenase (acetylating) / methylmalonate-semialdehyde dehydrogenase: BWQ92_05880, BWQ92_03270, BWQ92_07805, BWQ92_09615.
* Succinate <=> Succinyl-CoA. ATP + Succinate + CoA <=> ADP + Orthophosphate + Succinyl-CoA (R00405, EC 6.2.1.5). Catalysed by succinyl-CoA synthetase alpha subunit: BWQ92_05910; succinyl-CoA synthetase beta subunit: BWQ92_05915.
* (S)-Lactate <=> Lactoyl-CoA. Lactoyl-CoA + Propanoate <=> (S)-Lactate + Propanoyl-CoA (R01449, EC 2.8.3.1). Catalysed by propionate CoA-transferase: BWQ92_10095.

Modules complete in this genome:
* Methylcitrate cycle (M00982)
